# De Novo Triacylglycerol Biosynthesis TG(18:1(9Z)/20:3(8Z,11Z,14Z)/22:5(7Z,10Z,13Z,16Z,19Z)) (SMP0075298, PW076314)

Organism: Bos taurus
Category: Metabolic

## Reactions and transport
1. NADH + Dihydroxyacetone phosphate + Hydrogen Ion => NAD + Glycerol 3-phosphate; catalyst: Glycerol-3-phosphate dehydrogenase [NAD(+)], cytoplasmic (GPD1)
2. Oleoyl-CoA + Glycerol 3-phosphate => Coenzyme A + LPA(18:1(9Z)/0:0); catalyst: Dihydroxyacetone phosphate acyltransferase (GNPAT)
3. Transport: LPA(18:1(9Z)/0:0) [Mitochondrial Outer Membrane] => LPA(18:1(9Z)/0:0) [Endoplasmic Reticulum Membrane]
4. LPA(18:1(9Z)/0:0) + Dihomo-gamma-Linolenoyl-CoA => Coenzyme A + PA(18:1(9Z)/20:3(8Z,11Z,14Z)); catalyst: 1-acyl-sn-glycerol-3-phosphate acyltransferase alpha (AGPAT1)
5. Water + PA(18:1(9Z)/20:3(8Z,11Z,14Z)) => DG(18:1(9Z)/20:3(8Z,11Z,14Z)/0:0) + Phosphate; catalyst: Lipin 1 (LPIN1)
6. DG(18:1(9Z)/20:3(8Z,11Z,14Z)/0:0) + Clupanodonoyl-CoA => Coenzyme A + TG(18:1(9Z)/20:3(8Z,11Z,14Z)/22:5(7Z,10Z,13Z,16Z,19Z)); catalyst: Diacylglycerol O-acyltransferase 1 (DGAT1)

## Linked pathways
Glycolysis via Dihydroxyacetone phosphate

## Proteins
Glycerol-3-phosphate dehydrogenase [NAD(+)], cytoplasmic (GPD1, Q5EA88); Dihydroxyacetone phosphate acyltransferase (GNPAT, A4IF87); Lipin 1 (LPIN1, E1BPE8); Diacylglycerol O-acyltransferase 1 (DGAT1, Q8MK44); 1-acyl-sn-glycerol-3-phosphate acyltransferase alpha (AGPAT1, Q95JH2)

## Metabolites
Clupanodonoyl-CoA; Coenzyme A; DG(18:1(9Z)/20:3(8Z,11Z,14Z)/0:0); Dihomo-gamma-Linolenoyl-CoA; Dihydroxyacetone phosphate; Glycerol 3-phosphate; Hydrogen Ion; LPA(18:1(9Z)/0:0); NAD; NADH; Oleoyl-CoA; PA(18:1(9Z)/20:3(8Z,11Z,14Z)); Phosphate; TG(18:1(9Z)/20:3(8Z,11Z,14Z)/22:5(7Z,10Z,13Z,16Z,19Z)); Water

## Summary
A triglyceride (TG, triacylglycerol, TAG, or triacylglyceride) is an ester derived from glycerol and three fatty acids. Triglycerides are the main constituents of body fat in humans and other animals, as well as vegetable fat. They are also present in the blood to enable the bidirectional transference of adipose fat and blood glucose from the liver, and are a major component of human skin oils (Wikipedia). De novo biosynthesis of triglycerides is also known as the phosphatidic acid pathway, and it is mainly associated with the liver and adipose tissue. All membrane-localized enzymes are coloured dark green in the image. First, dihydroxyacetone phosphate (or glycerone phosphate) from glycolysis is used by the cytosolic enzyme glycerol-3-phosphate dehydrogenase [NAD(+)] to synthesize sn-glycerol 3-phosphate. Second, the mitochondrial outer membrane enzyme glycerol-3-phosphate acyltransferase esterifies an acyl-group to the sn-1 position of sn-glycerol 3-phosphate to form 1-acyl-sn-glycerol 3-phosphate (lysophosphatidic acid or LPA). The next three steps are localized to the endoplasmic reticulum membrane. The enzyme 1-acyl-sn-glycerol-3-phosphate acyltransferase converts LPA into phosphatidic acid (1,2-diacyl-sn-glycerol 3-phosphate) by esterifying an acyl-group to the sn-2 position of the glycerol backbone. Next, magnesium-dependent phosphatidate phosphatase catalyzes the conversion of phosphatidic acid into diacylglycerol. Last, the enzyme diacylglycerol O-acyltransferase synthesizes triacylglycerol from diacylglycerol and a fatty acyl-CoA.